# Cardiolipin Biosynthesis CL(18:1(9Z)/22:6(4Z,7Z,10Z,13Z,16Z,19Z)/20:4(5Z,8Z,11Z,14Z)/20:4(5Z,8Z,11Z,14Z)) (SMP0094715, PW095736)

Organism: Rattus norvegicus
Category: Metabolic

## Description
Cardiolipin (CL) is an important component of the inner mitochondrial membrane where it constitutes about 20% of the total lipid composition. It is essential for the optimal function of numerous enzymes that are involved in mitochondrial energy metabolism (Wikipedia). Cardiolipin biosynthesis occurs mainly in the mitochondria, but there also exists an alternative synthesis route for CDP-diacylglycerol that takes place in the endoplasmic reticulum. This second route may supplement this pathway. All membrane-localized enzymes are coloured dark green in the image. First, dihydroxyacetone phosphate (or glycerone phosphate) from glycolysis is used by the cytosolic enzyme glycerol-3-phosphate dehydrogenase [NAD(+)] to synthesize sn-glycerol 3-phosphate. Second, the mitochondrial outer membrane enzyme glycerol-3-phosphate acyltransferase esterifies an acyl-group to the sn-1 position of sn-glycerol 3-phosphate to form 1-acyl-sn-glycerol 3-phosphate (lysophosphatidic acid or LPA). Third, the enzyme 1-acyl-sn-glycerol-3-phosphate acyltransferase converts LPA into phosphatidic acid (PA or 1,2-diacyl-sn-glycerol 3-phosphate) by esterifying an acyl-group to the sn-2 position of the glycerol backbone. PA is then transferred to the inner mitochondrial membrane to continue cardiolipin synthesis. Fourth, magnesium-dependent phosphatidate cytidylyltransferase catalyzes the conversion of PA into CDP-diacylglycerol. Fifth, CDP-diacylglycerol--glycerol-3-phosphate 3-phosphatidyltransferase synthesizes phosphatidylglycerophosphate (PGP). Sixth, phosphatidylglycerophosphatase and protein-tyrosine phosphatase dephosphorylates PGP to form phosphatidylglycerol (PG). Last, cardiolipin synthase catalyzes the synthesis of cardiolipin by transferring a phosphatidyl group from a second CDP-diacylglycerol to PG. It requires a divalent metal cation cofactor.

## Steps
1. NADH + Dihydroxyacetone phosphate + Hydrogen Ion => NAD + Glycerol 3-phosphate; catalyst: Glycerol-3-phosphate dehydrogenase [NAD(+)], cytoplasmic (Gpd1l)
2. Oleoyl-CoA + Glycerol 3-phosphate => Coenzyme A + LPA(18:1(9Z)/0:0); catalyst: Glycerol-3-phosphate acyltransferase 2, mitochondrial (Gpat2)
3. Docosahexaenoyl-CoA + LPA(18:1(9Z)/0:0) => Coenzyme A + PA(18:1(9Z)/22:6(4Z,7Z,10Z,13Z,16Z,19Z)); catalyst: 1-acylglycerol-3-phosphate O-acyltransferase 1
4. Transport: PA(18:1(9Z)/22:6(4Z,7Z,10Z,13Z,16Z,19Z)) [Mitochondrial Outer Membrane] => PA(18:1(9Z)/22:6(4Z,7Z,10Z,13Z,16Z,19Z)) [Mitochondrial Inner Membrane]
5. Cytidine triphosphate + PA(18:1(9Z)/22:6(4Z,7Z,10Z,13Z,16Z,19Z)) => CDP-DG(18:1(9Z)/22:6(4Z,7Z,10Z,13Z,16Z,19Z)) + Pyrophosphate; catalyst: Phosphatidate cytidylyltransferase (Cds2); EC 2.7.7.41
6. CDP-DG(18:1(9Z)/22:6(4Z,7Z,10Z,13Z,16Z,19Z)) + Glycerol 3-phosphate => Cytidine monophosphate + PGP(18:1(9Z)/22:6(4Z,7Z,10Z,13Z,16Z,19Z)); catalyst: CDP-diacylglycerol--glycerol-3-phosphate 3-phosphatidyltransferase (Pgs1); EC 2.7.8.5
7. Water + PGP(18:1(9Z)/22:6(4Z,7Z,10Z,13Z,16Z,19Z)) => PG(18:1(9Z)/22:6(4Z,7Z,10Z,13Z,16Z,19Z)) + Phosphate; catalyst: Phosphatidylglycerophosphatase and protein-tyrosine phosphatase 1 (Ptpmt1)
8. PG(18:1(9Z)/22:6(4Z,7Z,10Z,13Z,16Z,19Z)) + CDP-DG(20:4(5Z,8Z,11Z,14Z)/20:4(5Z,8Z,11Z,14Z)) => Cytidine monophosphate + CL(18:1(9Z)/22:6(4Z,7Z,10Z,13Z,16Z,19Z)/20:4(5Z,8Z,11Z,14Z)/20:4(5Z,8Z,11Z,14Z)); catalyst: Cardiolipin synthase (CMP-forming) (Crls1)

## Linked pathways
Glycolysis via Dihydroxyacetone phosphate

## Proteins
Phosphatidate cytidylyltransferase (Cds2, G3V8W2); Phosphatidylglycerophosphatase and protein-tyrosine phosphatase 1 (Ptpmt1, G3V7B6); CDP-diacylglycerol--glycerol-3-phosphate 3-phosphatidyltransferase (Pgs1, D4A5W8); Cardiolipin synthase (CMP-forming) (Crls1, Q5U2V5); Glycerol-3-phosphate dehydrogenase [NAD(+)] (Gpd1l, D3ZAP9); Glycerol-3-phosphate acyltransferase 2, mitochondrial (Gpat2, D3ZI76); 1-acylglycerol-3-phosphate O-acyltransferase 1

## Metabolites
CDP-DG(18:1(9Z)/22:6(4Z,7Z,10Z,13Z,16Z,19Z)); CDP-DG(20:4(5Z,8Z,11Z,14Z)/20:4(5Z,8Z,11Z,14Z)); CL(18:1(9Z)/22:6(4Z,7Z,10Z,13Z,16Z,19Z)/20:4(5Z,8Z,11Z,14Z)/20:4(5Z,8Z,11Z,14Z)); Coenzyme A; Cytidine monophosphate; Cytidine triphosphate; Dihydroxyacetone phosphate; Docosahexaenoyl-CoA; Glycerol 3-phosphate; Hydrogen Ion; LPA(18:1(9Z)/0:0); NAD; NADH; Oleoyl-CoA; PA(18:1(9Z)/22:6(4Z,7Z,10Z,13Z,16Z,19Z)); PG(18:1(9Z)/22:6(4Z,7Z,10Z,13Z,16Z,19Z)); PGP(18:1(9Z)/22:6(4Z,7Z,10Z,13Z,16Z,19Z)); Phosphate; Pyrophosphate; Water